# De Novo Triacylglycerol Biosynthesis TG(22:0/18:4(6Z,9Z,12Z,15Z)/24:0) (SMP0019963, PW020838)

Organism: Homo sapiens
Category: Metabolic

## Summary
A triglyceride (TG, triacylglycerol, TAG, or triacylglyceride) is an ester derived from glycerol and three fatty acids. Triglycerides are the main constituents of body fat in humans and other animals, as well as vegetable fat. They are also present in the blood to enable the bidirectional transference of adipose fat and blood glucose from the liver, and are a major component of human skin oils. (Wikipedia) De novo biosynthesis of triglycerides is also known as the phosphatidic acid pathway, and it is mainly associated with the liver and adipose tissue. All membrane-localized enzymes are coloured dark green in the image. First, dihydroxyacetone phosphate (or glycerone phosphate) from glycolysis is used by the cytosolic enzyme glycerol-3-phosphate dehydrogenase [NAD(+)] to synthesize sn-glycerol 3-phosphate. Second, the mitochondrial outer membrane enzyme glycerol-3-phosphate acyltransferase esterifies an acyl-group to the sn-1 position of sn-glycerol 3-phosphate to form 1-acyl-sn-glycerol 3-phosphate (lysophosphatidic acid or LPA). The next three steps are localized to the endoplasmic reticulum membrane. The enzyme 1-acyl-sn-glycerol-3-phosphate acyltransferase converts LPA into phosphatidic acid (1,2-diacyl-sn-glycerol 3-phosphate) by esterifying an acyl-group to the sn-2 position of the glycerol backbone. Next, magnesium-dependent phosphatidate phosphatase catalyzes the conversion of phosphatidic acid into diacylglycerol. Last, the enzyme diacylglycerol O-acyltransferase synthesizes triacylglycerol from diacylglycerol and a fatty acyl-CoA.

## Reactions
1. NADH + Dihydroxyacetone phosphate + Hydrogen Ion => NAD + Glycerol 3-phosphate; catalysed by Glycerol-3-phosphate dehydrogenase [NAD(+)], cytoplasmic (GPD1)
2. Docosanoyl-CoA + Glycerol 3-phosphate => Coenzyme A + LPA(22:0/0:0); catalysed by Glycerol-3-phosphate acyltransferase 1, mitochondrial (GPAM)
3. LPA(22:0/0:0) + Stearidonoyl-CoA => Coenzyme A + PA(22:0/18:4(6Z,9Z,12Z,15Z)); catalysed by 1-acyl-sn-glycerol-3-phosphate acyltransferase alpha (AGPAT1)
4. PA(22:0/18:4(6Z,9Z,12Z,15Z)) + Water => DG(22:0/18:4(6Z,9Z,12Z,15Z)/0:0) + Phosphate; catalysed by Phosphatidate phosphatase LPIN1 (LPIN1)
5. Tetracosanoyl-CoA + DG(22:0/18:4(6Z,9Z,12Z,15Z)/0:0) => Coenzyme A + TG(22:0/18:4(6Z,9Z,12Z,15Z)/24:0); catalysed by Diacylglycerol O-acyltransferase 1 (DGAT1)

## Linked pathways
Glycolysis via Dihydroxyacetone phosphate

## Proteins
Glycerol-3-phosphate acyltransferase 1, mitochondrial (GPAM, Q9HCL2); Glycerol-3-phosphate dehydrogenase [NAD(+)], cytoplasmic (GPD1, P21695); 1-acyl-sn-glycerol-3-phosphate acyltransferase alpha (AGPAT1, Q99943); Diacylglycerol O-acyltransferase 1 (DGAT1, O75907); Phosphatidate phosphatase LPIN1 (LPIN1, Q14693)

## Metabolites
Coenzyme A; DG(22:0/18:4(6Z,9Z,12Z,15Z)/0:0); Dihydroxyacetone phosphate; Docosanoyl-CoA; Glycerol 3-phosphate; Hydrogen Ion; LPA(22:0/0:0); NAD; NADH; PA(22:0/18:4(6Z,9Z,12Z,15Z)); Phosphate; Stearidonoyl-CoA; TG(22:0/18:4(6Z,9Z,12Z,15Z)/24:0); Tetracosanoyl-CoA; Water

## References
PMID 18238778, PMID 21873652, PMID 16214399, PMID 8944226, PMID 24549054, PMID 7772607, PMID 14702039, PMID 17974005